Pathway: Lipoic acid metabolism - Brucella melitensis NI
KEGG pathway bmw00785
Organism: Brucella melitensis NI (Prokaryotes > Bacteria > Alphaproteobacteria > Brucella)
Derived from the reference map by orthology, which does not show that the pathway is active here.
Class: Metabolism > Metabolism of cofactors and vitamins

[Pyruvate oxidation, pyruvate => acetyl-CoA (module M00307, complete in this genome)]
1. Pyruvate + Thiamin diphosphate => 2-(alpha-Hydroxyethyl)thiamine diphosphate. Pyruvate + Thiamin diphosphate <=> 2-(alpha-Hydroxyethyl)thiamine diphosphate + CO2 (R00014, EC 1.2.4.1). Catalysed by pyruvate dehydrogenase E1 component subunit alpha: BMNI_I1100; pyruvate dehydrogenase E1 component subunit beta: BMNI_I1099.
2. 2-(alpha-Hydroxyethyl)thiamine diphosphate + Enzyme N6-(lipoyl)lysine <=> [Dihydrolipoyllysine-residue acetyltransferase] S-acetyldihydrolipoyllysine + Thiamin diphosphate (R03270, EC 1.2.4.1). Catalysed by pyruvate dehydrogenase E1 component subunit alpha: BMNI_I1100; pyruvate dehydrogenase E1 component subunit beta: BMNI_I1099.
3. [Dihydrolipoyllysine-residue acetyltransferase] S-acetyldihydrolipoyllysine => Acetyl-CoA + Enzyme N6-(dihydrolipoyl)lysine. Acetyl-CoA + Enzyme N6-(dihydrolipoyl)lysine <=> CoA + [Dihydrolipoyllysine-residue acetyltransferase] S-acetyldihydrolipoyllysine (R02569, EC 2.3.1.12). Catalysed by pyruvate dehydrogenase E2 component (dihydrolipoyllysine-residue acetyltransferase): BMNI_I1098, BMNI_II0035.
* Alternative to steps 1-3: Pyruvate => Acetyl-CoA. Pyruvate + CoA + NAD+ <=> Acetyl-CoA + CO2 + NADH + H+ (R00209, EC 1.2.1.104). Catalysed by pyruvate dehydrogenase E1 component subunit alpha: BMNI_I1100; pyruvate dehydrogenase E1 component subunit beta: BMNI_I1099; dihydrolipoyl dehydrogenase: BMNI_I1825, BMNI_II0492, BMNI_I1097; pyruvate dehydrogenase E2 component (dihydrolipoyllysine-residue acetyltransferase): BMNI_I1098, BMNI_II0035.
4. Enzyme N6-(dihydrolipoyl)lysine <=> Enzyme N6-(lipoyl)lysine. Enzyme N6-(dihydrolipoyl)lysine + NAD+ <=> Enzyme N6-(lipoyl)lysine + NADH + H+ (R07618, EC 1.8.1.4). Catalysed by dihydrolipoyl dehydrogenase: BMNI_I1825, BMNI_II0492, BMNI_I1097.

[Lipoic acid biosynthesis, plants and bacteria, octanoyl-ACP => dihydrolipoyl-E2/H (module M00881, complete in this genome)]
1. Octanoyl-[acp] => [Lipoyl-carrier protein E2]-N6-octanoyl-L-lysine. Octanoyl-[acp] + Lipoyl-carrier protein E2 <=> [Lipoyl-carrier protein E2]-N6-octanoyl-L-lysine + Acyl-carrier protein (R12427, EC 2.3.1.181). Catalysed by lipoyl(octanoyl) transferase: BMNI_II0555.
2. [Lipoyl-carrier protein E2]-N6-octanoyl-L-lysine => Enzyme N6-(dihydrolipoyl)lysine. [Lipoyl-carrier protein E2]-N6-octanoyl-L-lysine + [Fe-S] cluster scaffold protein carrying a [4Fe-4S]2+ cluster + 2 S-Adenosyl-L-methionine + 2 Reduced [2Fe-2S] ferredoxin + 8 H+ <=> Enzyme N6-(dihydrolipoyl)lysine + [Fe-S] cluster scaffold protein + 2 Hydrogen sulfide + 4 Fe2+ + 2 L-Methionine + 2 5'-Deoxyadenosine + 2 Oxidized [2Fe-2S] ferredoxin (R12423, EC 2.8.1.8). Catalysed by lipoyl synthase: BMNI_I1095.
3. From the substrate of step 1: Octanoyl-[acp] => [Glycine cleavage system H]-N6-octanoyl-L-lysine. Octanoyl-[acp] + Glycine cleavage system H <=> [Glycine cleavage system H]-N6-octanoyl-L-lysine + Acyl-carrier protein (R12428, EC 2.3.1.181). Catalysed by lipoyl(octanoyl) transferase: BMNI_II0555.
4. [Glycine cleavage system H]-N6-octanoyl-L-lysine => Dihydrolipoylprotein. [Glycine cleavage system H]-N6-octanoyl-L-lysine + [Fe-S] cluster scaffold protein carrying a [4Fe-4S]2+ cluster + 2 S-Adenosyl-L-methionine + 2 Reduced [2Fe-2S] ferredoxin + 8 H+ <=> Dihydrolipoylprotein + [Fe-S] cluster scaffold protein + 2 Hydrogen sulfide + 4 Fe2+ + 2 L-Methionine + 2 5'-Deoxyadenosine + 2 Oxidized [2Fe-2S] ferredoxin (R12424, EC 2.8.1.8). Catalysed by lipoyl synthase: BMNI_I1095.

[Glycine cleavage system (module M00621, complete in this genome)]
1. Glycine + Lipoylprotein <=> [Protein]-S8-aminomethyldihydrolipoyllysine + CO2 (R03425, EC 1.4.4.2). Catalysed by glycine cleavage system P protein (glycine dehydrogenase): BMNI_II0674.
2. [Protein]-S8-aminomethyldihydrolipoyllysine + Tetrahydrofolate <=> Dihydrolipoylprotein + 5,10-Methylenetetrahydrofolate + Ammonia (R04125, EC 2.1.2.10). Catalysed by glycine cleavage system T protein (aminomethyltransferase): BMNI_II0676.
3. Dihydrolipoylprotein <=> Lipoylprotein. Dihydrolipoylprotein + NAD+ <=> Lipoylprotein + NADH + H+ (R03815, EC 1.8.1.4). Catalysed by dihydrolipoyl dehydrogenase: BMNI_I1825, BMNI_II0492, BMNI_I1097.
4. From the substrate of step 2: Glycine + Tetrahydrofolate => Ammonia + 5,10-Methylenetetrahydrofolate. Glycine + Tetrahydrofolate + NAD+ <=> 5,10-Methylenetetrahydrofolate + Ammonia + CO2 + NADH + H+ (R01221, EC 1.4.1.27). Catalysed by glycine cleavage system P protein (glycine dehydrogenase): BMNI_II0674; dihydrolipoyl dehydrogenase: BMNI_I1825, BMNI_II0492, BMNI_I1097; glycine cleavage system T protein (aminomethyltransferase): BMNI_II0676; glycine cleavage system H protein: BMNI_II0675.

[Further reactions]
* Links Enzyme N6-(dihydrolipoyl)lysine + 2-Methylpropanoyl-CoA and [Dihydrolipoyllysine-residue (2-methylpropanoyl)transferase] S-(2-methylpropanoyl)dihydrolipoyllysine. 2-Methylpropanoyl-CoA + Enzyme N6-(dihydrolipoyl)lysine <=> CoA + [Dihydrolipoyllysine-residue (2-methylpropanoyl)transferase] S-(2-methylpropanoyl)dihydrolipoyllysine (R02662, EC 2.3.1.168). Catalysed by 2-oxoisovalerate dehydrogenase E2 component (dihydrolipoyl transacylase): BMNI_II0491.
* Links Enzyme N6-(dihydrolipoyl)lysine + (S)-2-Methylbutanoyl-CoA and [Dihydrolipoyllysine-residue (2-methylpropanoyl)transferase] S-(2-methylbutanoyl)dihydrolipoyllysine. (S)-2-Methylbutanoyl-CoA + Enzyme N6-(dihydrolipoyl)lysine <=> CoA + [Dihydrolipoyllysine-residue (2-methylpropanoyl)transferase] S-(2-methylbutanoyl)dihydrolipoyllysine (R03174, EC 2.3.1.168). Catalysed by 2-oxoisovalerate dehydrogenase E2 component (dihydrolipoyl transacylase): BMNI_II0491.
* Links Enzyme N6-(dihydrolipoyl)lysine + 3-Methylbutanoyl-CoA and [Dihydrolipoyllysine-residue (2-methylpropanoyl)transferase] S-(3-methylbutanoyl)dihydrolipoyllysine. 3-Methylbutanoyl-CoA + Enzyme N6-(dihydrolipoyl)lysine <=> CoA + [Dihydrolipoyllysine-residue (2-methylpropanoyl)transferase] S-(3-methylbutanoyl)dihydrolipoyllysine (R04097, EC 2.3.1.168). Catalysed by 2-oxoisovalerate dehydrogenase E2 component (dihydrolipoyl transacylase): BMNI_II0491.
* 2-Oxoglutarate + Thiamin diphosphate => 3-Carboxy-1-hydroxypropyl-ThPP. 2-Oxoglutarate + Thiamin diphosphate <=> 3-Carboxy-1-hydroxypropyl-ThPP + CO2 (R00621, EC 1.2.4.2). Catalysed by 2-oxoglutarate dehydrogenase E1 component: BMNI_I1830.
* 3-Carboxy-1-hydroxypropyl-ThPP + Enzyme N6-(lipoyl)lysine <=> [Dihydrolipoyllysine-residue succinyltransferase] S-succinyldihydrolipoyllysine + Thiamin diphosphate (R03316, EC 1.2.4.2). Catalysed by 2-oxoglutarate dehydrogenase E1 component: BMNI_I1830.
* Links Thiamin diphosphate + 3-Methyl-2-oxobutanoic acid and 2-Methyl-1-hydroxypropyl-ThPP. 3-Methyl-2-oxobutanoic acid + Thiamin diphosphate <=> 2-Methyl-1-hydroxypropyl-ThPP + CO2 (R07599, EC 1.2.4.4). Catalysed by 2-oxoisovalerate dehydrogenase E1 component subunit alpha: BMNI_II0489; 2-oxoisovalerate dehydrogenase E1 component subunit beta: BMNI_II0490; 2-oxoisovalerate dehydrogenase E1 component: BMNI_II1026, BMNI_II0033.
* Links 2-Methyl-1-hydroxypropyl-ThPP + Enzyme N6-(lipoyl)lysine and Thiamin diphosphate + [Dihydrolipoyllysine-residue (2-methylpropanoyl)transferase] S-(2-methylpropanoyl)dihydrolipoyllysine. 2-Methyl-1-hydroxypropyl-ThPP + Enzyme N6-(lipoyl)lysine <=> [Dihydrolipoyllysine-residue (2-methylpropanoyl)transferase] S-(2-methylpropanoyl)dihydrolipoyllysine + Thiamin diphosphate (R07600, EC 1.2.4.4). Catalysed by 2-oxoisovalerate dehydrogenase E1 component subunit alpha: BMNI_II0489; 2-oxoisovalerate dehydrogenase E1 component subunit beta: BMNI_II0490; 2-oxoisovalerate dehydrogenase E1 component: BMNI_II1026, BMNI_II0033.
* Links Thiamin diphosphate + 4-Methyl-2-oxopentanoate and 3-Methyl-1-hydroxybutyl-ThPP. 4-Methyl-2-oxopentanoate + Thiamin diphosphate <=> 3-Methyl-1-hydroxybutyl-ThPP + CO2 (R07601, EC 1.2.4.4). Catalysed by 2-oxoisovalerate dehydrogenase E1 component subunit alpha: BMNI_II0489; 2-oxoisovalerate dehydrogenase E1 component subunit beta: BMNI_II0490; 2-oxoisovalerate dehydrogenase E1 component: BMNI_II1026, BMNI_II0033.
* Links 3-Methyl-1-hydroxybutyl-ThPP + Enzyme N6-(lipoyl)lysine and Thiamin diphosphate + [Dihydrolipoyllysine-residue (2-methylpropanoyl)transferase] S-(3-methylbutanoyl)dihydrolipoyllysine. 3-Methyl-1-hydroxybutyl-ThPP + Enzyme N6-(lipoyl)lysine <=> [Dihydrolipoyllysine-residue (2-methylpropanoyl)transferase] S-(3-methylbutanoyl)dihydrolipoyllysine + Thiamin diphosphate (R07602, EC 1.2.4.4). Catalysed by 2-oxoisovalerate dehydrogenase E1 component subunit alpha: BMNI_II0489; 2-oxoisovalerate dehydrogenase E1 component subunit beta: BMNI_II0490; 2-oxoisovalerate dehydrogenase E1 component: BMNI_II1026, BMNI_II0033.
* Links Thiamin diphosphate + (S)-3-Methyl-2-oxopentanoic acid and 2-Methyl-1-hydroxybutyl-ThPP. (S)-3-Methyl-2-oxopentanoic acid + Thiamin diphosphate <=> 2-Methyl-1-hydroxybutyl-ThPP + CO2 (R07603, EC 1.2.4.4). Catalysed by 2-oxoisovalerate dehydrogenase E1 component subunit alpha: BMNI_II0489; 2-oxoisovalerate dehydrogenase E1 component subunit beta: BMNI_II0490; 2-oxoisovalerate dehydrogenase E1 component: BMNI_II1026, BMNI_II0033.
* Links 2-Methyl-1-hydroxybutyl-ThPP + Enzyme N6-(lipoyl)lysine and Thiamin diphosphate + [Dihydrolipoyllysine-residue (2-methylpropanoyl)transferase] S-(2-methylbutanoyl)dihydrolipoyllysine. 2-Methyl-1-hydroxybutyl-ThPP + Enzyme N6-(lipoyl)lysine <=> [Dihydrolipoyllysine-residue (2-methylpropanoyl)transferase] S-(2-methylbutanoyl)dihydrolipoyllysine + Thiamin diphosphate (R07604, EC 1.2.4.4). Catalysed by 2-oxoisovalerate dehydrogenase E1 component subunit alpha: BMNI_II0489; 2-oxoisovalerate dehydrogenase E1 component subunit beta: BMNI_II0490; 2-oxoisovalerate dehydrogenase E1 component: BMNI_II1026, BMNI_II0033.
* [Dihydrolipoyllysine-residue succinyltransferase] S-glutaryldihydrolipoyllysine => Enzyme N6-(dihydrolipoyl)lysine + Glutaryl-CoA. Glutaryl-CoA + Enzyme N6-(dihydrolipoyl)lysine <=> CoA + [Dihydrolipoyllysine-residue succinyltransferase] S-glutaryldihydrolipoyllysine (R02571, EC 2.3.1.61). Catalysed by 2-oxoglutarate dehydrogenase E2 component (dihydrolipoamide succinyltransferase): BMNI_I1829.
* [Dihydrolipoyllysine-residue succinyltransferase] S-succinyldihydrolipoyllysine => Succinyl-CoA + Enzyme N6-(dihydrolipoyl)lysine. Succinyl-CoA + Enzyme N6-(dihydrolipoyl)lysine <=> CoA + [Dihydrolipoyllysine-residue succinyltransferase] S-succinyldihydrolipoyllysine (R02570, EC 2.3.1.61). Catalysed by 2-oxoglutarate dehydrogenase E2 component (dihydrolipoamide succinyltransferase): BMNI_I1829.

[Modules complete in this genome]
* Glycine cleavage system (M00621)
* Pyruvate oxidation, pyruvate => acetyl-CoA (M00307)
* Lipoic acid biosynthesis, plants and bacteria, octanoyl-ACP => dihydrolipoyl-E2/H (M00881)
